molybdenum cofactor biosynthesis in Slackia exigua ATCC 700122
Subsystem of . (ModelSEED/MicrobiomeNotebooks), a genome-scale metabolic model of Slackia exigua ATCC 700122. It holds 6 reactions and 7 genes.
The model file names no subsystems; reactions are grouped by the subsystem or pathway that their identifiers have in BiGG, VMH, KEGG or MetaCyc, so a group may be only a fragment of its pathway.

1. ATP phosphohydrolase (molybdate-importing), EC 3.6.3.29, 3.A.1.8.-
   H2O [cytosol] + ATP [cytosol] + Molybdate [extracellular] → ADP [cytosol] + Phosphate [cytosol] + H+ [cytosol] + Molybdate [cytosol]
   Genes: BMFKAM_03070 or BMFKAM_07850

2. adenylyl-molybdopterin:molybdate molybdate transferase (AMP-forming), EC 2.10.1.1
   H+ + Molybdate + 5'-O-{[({[(5aR,8R,9aR)-2-amino-4-oxo-6-sulfanyl-7-sulfido-3,5,5a,8,9a,10-hexahydro-4H-pyrano[3,2-g]pteridin-8-yl]methoxy}phosphinato)oxy]phosphinato}adenosine → H2O + AMP + Mo-molybdopterin  (cytosol)
   Genes: BMFKAM_03140 or BMFKAM_07800

3. [c0], EC 4.6.1.17
   H2O + (8S)-3',8-cyclo-7,8-dihydroguanosine 5'-triphosphate ⇌ PPi + 8-amino-2,12,12-trihydroxy-4,4a,5a,6,9,10,11,11a,12,12a-decahydro-[1,3,2]dioxaphosphinino[4',5':5,6]pyrano[3,2-g]pteridine 2-oxide  (cytosol)
   Genes: BMFKAM_07835

4. [c0], EC 2.8.1.12
   H2O + 8-amino-2,12,12-trihydroxy-4,4a,5a,6,9,10,11,11a,12,12a-decahydro-[1,3,2]dioxaphosphinino[4',5':5,6]pyrano[3,2-g]pteridine 2-oxide + 2 Thiocarboxylated-MPT-synthases ⇌ 4 H+ + Molybdopterin + 2 C-terminal Gly-Gly residue  (cytosol)
   Genes: BMFKAM_05750

5. thiocarboxylated molybdopterin synthase:cyclic pyranopterin monophosphate sulfurtransferase, EC 2.8.1.12
   Molybdopterin + 2 MPT-Synthases [c0] → H2O + 8-amino-2,12,12-trihydroxy-4,4a,5a,6,9,10,11,11a,12,12a-decahydro-[1,3,2]dioxaphosphinino[4',5':5,6]pyrano[3,2-g]pteridine 2-oxide + 2 Thiocarboxylated-MPT-synthases  (cytosol)
   Genes: BMFKAM_05750

6. ATP:molybdopterin adenylyltransferase, EC 2.7.7.75
   ATP + Molybdopterin ⇌ PPi + 5'-O-{[({[(5aR,8R,9aR)-2-amino-4-oxo-6-sulfanyl-7-sulfido-3,5,5a,8,9a,10-hexahydro-4H-pyrano[3,2-g]pteridin-8-yl]methoxy}phosphinato)oxy]phosphinato}adenosine  (cytosol)
   Genes: BMFKAM_07805

Genes: BMFKAM_03070, BMFKAM_07850, BMFKAM_07835, BMFKAM_05750, BMFKAM_03140, BMFKAM_07800, BMFKAM_07805